Arachidonic acid metabolism in Helicobacter pylori (strain Lithuania75)
Subsystem of Path2Models BMID000000142168, a genome-scale metabolic model of Helicobacter pylori (strain Lithuania75). It holds 2 reactions and 2 genes.
The model assigns no subsystems; reactions are grouped by the KEGG pathway of their KEGG reaction, so a group may be only a fragment of its pathway. Arrows are two-way because the pipeline did not curate directions.

- arachidonate + 1-acylglycerophosphocholine <-> a 1,2-diacyl-sn-glycero-3-phosphocholine + H2O in the intracellular. Phosphatidylcholine 2-acylhydrolase (EC 3.1.1.4), encoded by HPLT_02470. KEGG R01317.
- H(+) + an L-amino acid + leukotriene C4 <-> 5-L-glutamyl amino acid + leukotriene D4 in the intracellular. (5-Glutamyl)-peptide:amino-acid 5-glutamyltransferase (EC 2.3.2.2), encoded by HPLT_05565. KEGG R03867.

Genes: HPLT_02470, HPLT_05565